Cardiolipin Biosynthesis CL(16:1(9Z)/18:1(9Z)/20:4(5Z,8Z,11Z,14Z)/22:5(7Z,10Z,13Z,16Z,19Z)) (SMP0640983)

Organism: Rattus norvegicus
Category: Metabolite Pathway / Metabolic

Summary:
Cardiolipin (CL) is an important component of the inner mitochondrial membrane where it constitutes about 20% of the total lipid composition. It is essential for the optimal function of numerous enzymes that are involved in mitochondrial energy metabolism (Wikipedia). Cardiolipin biosynthesis occurs mainly in the mitochondria, but there also exists an alternative synthesis route for CDP-diacylglycerol that takes place in the endoplasmic reticulum. This second route may supplement this pathway. All membrane-localized enzymes are coloured dark green in the image. First, dihydroxyacetone phosphate (or glycerone phosphate) from glycolysis is used by the cytosolic enzyme glycerol-3-phosphate dehydrogenase [NAD(+)] to synthesize sn-glycerol 3-phosphate. Second, the mitochondrial outer membrane enzyme glycerol-3-phosphate acyltransferase esterifies an acyl-group to the sn-1 position of sn-glycerol 3-phosphate to form 1-acyl-sn-glycerol 3-phosphate (lysophosphatidic acid or LPA). Third, the enzyme 1-acyl-sn-glycerol-3-phosphate acyltransferase converts LPA into phosphatidic acid (PA or 1,2-diacyl-sn-glycerol 3-phosphate) by esterifying an acyl-group to the sn-2 position of the glycerol backbone. PA is then transferred to the inner mitochondrial membrane to continue cardiolipin synthesis. Fourth, magnesium-dependent phosphatidate cytidylyltransferase catalyzes the conversion of PA into CDP-diacylglycerol. Fifth, CDP-diacylglycerol--glycerol-3-phosphate 3-phosphatidyltransferase synthesizes phosphatidylglycerophosphate (PGP). Sixth, phosphatidylglycerophosphatase and protein-tyrosine phosphatase dephosphorylates PGP to form phosphatidylglycerol (PG). Last, cardiolipin synthase catalyzes the synthesis of cardiolipin by transferring a phosphatidyl group from a second CDP-diacylglycerol to PG. It requires a divalent metal cation cofactor.

References:
PMID 15057822, PMID 22673903, PMID 15489334, PMID 15632090